AGORA2 Streptococcus anginosus CCUG 39159: Glycerophospholipid metabolism
Organism: Streptococcus anginosus CCUG 39159
125 reactions and 37 genes.

1. 14-methyl-hexa-decanoyl-ACP[acyl-carrier-protein] transferase (AIHPDCOATA), EC 2.3.1.180
   14-methyl-hexa-decanoyl-ACP + CoA ⇌ acyl carrier protein + fa12coa,Anteiso-C17:0 CoA Anteisoheptadecanoyl-CoA  (cytosol)
   Genes: HMPREF1043_RS01015

2. 2-methylbutanoyl-CoA[acyl-carrier-protein] transferase (2MBCOATA), EC 2.3.1.180
   2-methylbutanoyl-CoA(4-) + acyl carrier protein ⇌ 2-methylbutanoyl-ACP,2-methylbutyryl-ACP + CoA  (cytosol)
   Genes: HMPREF1043_RS01015

3. 12-methyl-tetra-decanoyl-ACP[acyl-carrier-protein] transferase (AIPDCOATA), EC 2.3.1.180
   12-methyl-tetra-decanoyl-ACP + CoA ⇌ acyl carrier protein + fa4coa,Anteiso-C15:0 CoA Anteisopentadecanoyl-CoA  (cytosol)
   Genes: HMPREF1043_RS01015

4. 2-methylpropionyl-CoA[acyl-carrier-protein] transferase (IBCOATA), EC 2.3.1.180
   acyl carrier protein + isobutyryl-CoA(4-) ⇌ 2-methylpropionyl-ACP,isobutyryl-ACP + CoA  (cytosol)
   Genes: HMPREF1043_RS01015

5. 14-methyl-pentadecanoyl-ACP[acyl-carrier-protein] transferase (IHDCOATA), EC 2.3.1.180
   14-methyl-pentadecanoyl-ACP + CoA ⇌ acyl carrier protein + fa6coa,Iso-C16:0 CoA Isohexadecanoyl-CoA  (cytosol)
   Genes: HMPREF1043_RS01015

6. 15-methyl-hexa-decanoyl-ACP[acyl-carrier-protein] transferase (IHPDCOATA), EC 2.3.1.180
   15-methyl-hexa-decanoyl-ACP + CoA ⇌ acyl carrier protein + fa11coa, Iso-C17:0 CoA Isoheptadecanoyl-CoA  (cytosol)
   Genes: HMPREF1043_RS01015

7. 13-methyl-tetra-decanoyl-ACP[acyl-carrier-protein] transferase (IPDCOATA), EC 2.3.1.180
   13-methyl-tetra-decanoyl-ACP + CoA ⇌ acyl carrier protein + fa3coa,Iso-C15:0 CoA Isopentadecanoyl-CoA  (cytosol)
   Genes: HMPREF1043_RS01015

8. 12-methyl-tridecanoyl-ACP[acyl-carrier-protein] transferase (ITDCOATA), EC 2.3.1.180
   12-methyl-tridecanoyl-ACP + CoA ⇌ acyl carrier protein + fa1coa,Iso-C14:0 CoA Isotetradecanoyl-CoA  (cytosol)
   Genes: HMPREF1043_RS01015

9. 3-methylbutanoyl-CoA[acyl-carrier-protein] transferase (IVCOATA), EC 2.3.1.180
   acyl carrier protein + Isovaleryl-CoA ⇌ 3-methylbutanoyl-ACP,isovaleryl-ACP + CoA  (cytosol)
   Genes: HMPREF1043_RS01015

10. hexadecanoyl-ACP[acyl-carrier-protein] transferase (PMTCOATA), EC 2.3.1.180
   CoA + Palmitoyl-ACP (n-C16:0ACP) ⇌ acyl carrier protein + Palmitoyl-CoA (n-C16:0CoA)  (cytosol)
   Genes: HMPREF1043_RS01015

11. stearyl-ACP[acyl-carrier-protein] transferase (STCOATA), EC 2.3.1.180
   CoA + Octadecanoyl-ACP (n-C18:0ACP) ⇌ acyl carrier protein + Stearoyl-CoA (n-C18:0CoA)  (cytosol)
   Genes: HMPREF1043_RS01015

12. tetradecanoyl-ACP[acyl-carrier-protein] transferase (TDCOATA), EC 2.3.1.180
   CoA + Myristoyl-ACP (n-C14:0ACP) ⇌ acyl carrier protein + Tetradecanoyl-CoA (n-C14:0CoA)  (cytosol)
   Genes: HMPREF1043_RS01015

13. myristoyl-1-acylglycerol-3-phosphate O-acyltransferase (ACOAAGPAT140), EC 2.3.1.51
   1-tetradecanoyl-sn-glycerol 3-phosphate + Tetradecanoyl-CoA (n-C14:0CoA) → CoA + 1,2-ditetradecanoyl-sn-glycerol 3-phosphate  (cytosol)
   Genes: HMPREF1043_RS05540 or WP_003036023.1

14. CDP-diacylglycerol synthetase (n-C14:0) (DASYN140), EC 2.7.7.41
   CTP + H+ + 1,2-ditetradecanoyl-sn-glycerol 3-phosphate → CDP-1,2-ditetradecanoylglycerol + Diphosphate  (cytosol)
   Genes: WP_003035312.1 or HMPREF1043_RS04195

15. Phosphatidylglycerol synthase (n-C14:0) (PGSA140), EC 2.7.8.5
   CDP-1,2-ditetradecanoylglycerol + Glycerol 3-phosphate → CMP + H+ + Phosphatidylglycerophosphate (ditetradecanoyl, n-C14:0)  (cytosol)
   Genes: HMPREF1043_RS09980 or WP_004225055.1

16. stearoyl-1-acylglycerol-3-phosphate O-acyltransferase (ACOAAGPAT180), EC 2.3.1.51
   1-octadecanoyl-sn-glycerol 3-phosphate + Stearoyl-CoA (n-C18:0CoA) → CoA + 1,2-dioctadecanoyl-sn-glycerol 3-phosphate  (cytosol)
   Genes: WP_003036023.1 or HMPREF1043_RS05540

17. CDP-diacylglycerol synthetase (n-C18:0) (DASYN180), EC 2.7.7.41
   CTP + H+ + 1,2-dioctadecanoyl-sn-glycerol 3-phosphate → CDP-1,2-dioctadecanoylglycerol + Diphosphate  (cytosol)
   Genes: HMPREF1043_RS04195 or WP_003035312.1

18. Phosphatidylglycerol synthase (n-C18:0) (PGSA180), EC 2.7.8.5
   CDP-1,2-dioctadecanoylglycerol + Glycerol 3-phosphate → CMP + H+ + Phosphatidylglycerophosphate (dioctadecanoyl, n-C18:0)  (cytosol)
   Genes: HMPREF1043_RS09980 or WP_004225055.1

19. phosphatidylglycerol phosphate phosphatase (n-C18:0) (PGPP180), EC 3.1.3.27
   H2O + Phosphatidylglycerophosphate (dioctadecanoyl, n-C18:0) → Phosphatidylglycerol (dioctadecanoyl, n-C18:0) + phosphate  (cytosol)

20. stearoyl-cardiolipin synthase (CLPNS180), EC 2.7.8.-
   2 Phosphatidylglycerol (dioctadecanoyl, n-C18:0) ⇌ cardiolipin (tetraoctadecanoyl, n-C18:0) + Glycerol  (cytosol)
   Genes: HMPREF1043_RS10245

21. myristoyl-cardiolipin synthase (CLPNS140), EC 2.7.8.-
   2 Phosphatidylglycerol (ditetradecanoyl, n-C14:0) ⇌ cardiolipin (tetratetradecanoyl, n-C14:0) + Glycerol  (cytosol)
   Genes: HMPREF1043_RS10245

22. palmitoyl-cardiolipin synthase (CLPNS160), EC 2.7.8.-
   2 Phosphatidylglycerol (dihexadecanoyl, n-C16:0) ⇌ cardiolipin (tetrahexadecanoyl, n-C16:0) + Glycerol  (cytosol)
   Genes: HMPREF1043_RS10245

23. anteisopentadecanoyl-cardiolipin synthase (CLPNSAI15), EC 2.7.8.-
   2 Phosphatidylglycerol (12-methyl-tetradecanoyl, anteiso-C15) ⇌ cardiolipin (12-methyl-tetradecanoyl, anteiso-C15) + Glycerol  (cytosol)
   Genes: HMPREF1043_RS10245

24. anteisoheptadecanoyl-cardiolipin synthase (CLPNSAI17), EC 2.7.8.-
   2 Phosphatidylglycerol (14-methyl-hexadecanoyl, anteiso-C17) ⇌ cardiolipin (14-methyl-hexadecanoyl, anteiso-C17) + Glycerol  (cytosol)
   Genes: HMPREF1043_RS10245

25. isotetradecanoyl-cardiolipin synthase (CLPNSI14), EC 2.7.8.-
   2 Phosphatidylglycerol (12-methyltridecanoyl, iso-C14) ⇌ cardiolipin (12-methyl-tridecanoyl, iso-C14) + Glycerol  (cytosol)
   Genes: HMPREF1043_RS10245

26. isopentadecanoyl-cardiolipin synthase (CLPNSI15), EC 2.7.8.-
   2 Phosphatidylglycerol (13-methyltetradecanoyl, iso-C15) ⇌ cardiolipin (13-methyl-tetradecanoyl, iso-C15) + Glycerol  (cytosol)
   Genes: HMPREF1043_RS10245

27. isohexadecanoyl-cardiolipin synthase (CLPNSI16), EC 2.7.8.-
   2 Phosphatidylglycerol (14-methylpentadecanoyl, iso-C16) ⇌ cardiolipin (14-methyl-pentadecanoyl, iso-C16) + Glycerol  (cytosol)
   Genes: HMPREF1043_RS10245

28. isoheptadecanoyl-cardiolipin synthase (CLPNSI17), EC 2.7.8.-
   2 Phosphatidylglycerol (15-methyl-hexadecanoyl, iso-C17) ⇌ cardiolipin (15-methyl-hexadecanoyl, iso-C17) + Glycerol  (cytosol)
   Genes: HMPREF1043_RS10245

29. Glycerol dehydrogenase (GLYCDx), EC 1.1.1.6
   Glycerol + NAD+ → glycerone + H+ + NADH  (cytosol)
   Genes: (HMPREF1043_RS05820 or WP_003036129.1) or (WP_003036129.1 or HMPREF1043_RS05820)

30. dihydroxyacetone kinase (DHAK), EC 2.7.1.29
   ATP + glycerone → ADP + Dihydroxyacetone phosphate + H+  (cytosol)
   Genes: WP_003035041.1

31. Alkaline Phosphatase (ALKP), EC 3.1.3.1
   Dihydroxyacetone phosphate + H2O → glycerone + phosphate  (cytosol)
   Genes: WP_025271696.1

32. Glycerol-3-Phosphate Dehydrogenase (NAD) (G3PD1), EC 1.1.1.94
   Glycerol 3-phosphate + NAD+ ⇌ Dihydroxyacetone phosphate + H+ + NADH  (cytosol)
   Genes: HMPREF1043_RS06415 or HMPREF1043_RS06415

33. Acyl-CoA:glycerone-phosphate O-acyltransferase (GPOAT)
   Acyl coenzyme A + Dihydroxyacetone phosphate ⇌ 1-acylglycerone 3-phosphate(2-) + CoA + H+  (cytosol)
   Genes: HMPREF1043_RS08275 or WP_003037498.1

34. Glycerol Kinase (GLYK), EC 2.7.1.30
   ATP + Glycerol → ADP + Glycerol 3-phosphate + H+  (cytosol)
   Genes: HMPREF1043_RS06615 or WP_003036512.1

35. glycerol-3-phosphate acyltransferase (C12:0) (G3PAT120), EC 2.3.1.15
   Dodecanoyl-ACP (n-C12:0ACP) + Glycerol 3-phosphate → 1-acyl-sn-glycerol 3-phosphate(2-) + acyl carrier protein  (cytosol)
   Genes: WP_003036697.1 or (HMPREF1043_RS06860 and HMPREF1043_RS07840)

36. 1-tetradecanoyl-sn-glycerol 3-phosphate O-acyltransferase (n-C12:0) (AGPAT120), EC 2.3.1.51
   1-acyl-sn-glycerol 3-phosphate(2-) + Dodecanoyl-ACP (n-C12:0ACP) → acyl carrier protein + 1,2-didodecanoyl-sn-glycerol 3-phosphate  (cytosol)
   Genes: HMPREF1043_RS05540 or WP_003036023.1

37. CDP-diacylglycerol synthetase (n-C12:0) (DASYN120), EC 2.7.7.41
   CTP + H+ + 1,2-didodecanoyl-sn-glycerol 3-phosphate → CDP-1,2-didodecanoylglycerol + Diphosphate  (cytosol)
   Genes: WP_003035312.1 or HMPREF1043_RS04195

38. Phosphatidylglycerol synthase (n-C12:0) (PGSA120), EC 2.7.8.5
   CDP-1,2-didodecanoylglycerol + Glycerol 3-phosphate → CMP + H+ + Phosphatidylglycerophosphate (didodecanoyl, n-C12:0)  (cytosol)
   Genes: HMPREF1043_RS09980 or WP_004225055.1

39. glycerol-3-phosphate acyltransferase (C14:0) (G3PAT140), EC 2.3.1.15
   Glycerol 3-phosphate + Myristoyl-ACP (n-C14:0ACP) → 1-tetradecanoyl-sn-glycerol 3-phosphate + acyl carrier protein  (cytosol)
   Genes: WP_003036697.1 or (HMPREF1043_RS06860 and HMPREF1043_RS07840)

40. 1-tetradecanoyl-sn-glycerol 3-phosphate O-acyltransferase (n-C14:0) (AGPAT140), EC 2.3.1.51
   1-tetradecanoyl-sn-glycerol 3-phosphate + Myristoyl-ACP (n-C14:0ACP) → acyl carrier protein + 1,2-ditetradecanoyl-sn-glycerol 3-phosphate  (cytosol)
   Genes: WP_003036023.1 or HMPREF1043_RS05540

41. glycerol-3-phosphate acyltransferase (C14:1) (G3PAT141), EC 2.3.1.15
   Glycerol 3-phosphate + cis-tetradec-7-enoyl-[acyl-carrier protein] (n-C14:1) → 1-tetradec-7-enoyl-sn-glycerol 3-phosphate + acyl carrier protein  (cytosol)
   Genes: WP_003036697.1 or (HMPREF1043_RS06860 and HMPREF1043_RS07840)

42. 1-tetradec-7-enoyl-sn-glycerol 3-phosphate O-acyltransferase (n-C14:1) (AGPAT141), EC 2.3.1.51
   1-tetradec-7-enoyl-sn-glycerol 3-phosphate + cis-tetradec-7-enoyl-[acyl-carrier protein] (n-C14:1) → acyl carrier protein + 1,2-ditetradec-7-enoyl-sn-glycerol 3-phosphate  (cytosol)
   Genes: HMPREF1043_RS05540 or WP_003036023.1

43. CDP-diacylglycerol synthetase (n-C14:1) (DASYN141), EC 2.7.7.41
   CTP + H+ + 1,2-ditetradec-7-enoyl-sn-glycerol 3-phosphate → CDP-1,2-ditetradec-7-enoylglycerol + Diphosphate  (cytosol)
   Genes: WP_003035312.1 or HMPREF1043_RS04195

44. Phosphatidylglycerol synthase (n-C14:1) (PGSA141), EC 2.7.8.5
   CDP-1,2-ditetradec-7-enoylglycerol + Glycerol 3-phosphate → CMP + H+ + Phosphatidylglycerophosphate (ditetradec-7-enoyl, n-C14:1)  (cytosol)
   Genes: WP_004225055.1 or HMPREF1043_RS09980

45. glycerol-3-phosphate acyltransferase (C16:0) (G3PAT160), EC 2.3.1.15
   Glycerol 3-phosphate + Palmitoyl-ACP (n-C16:0ACP) → 1-hexadecanoyl-sn-glycerol 3-phosphate + acyl carrier protein  (cytosol)
   Genes: WP_003036697.1 or (HMPREF1043_RS06860 and HMPREF1043_RS07840)

46. palmitoyl-1-acylglycerol-3-phosphate O-acyltransferase (ACOAAGPAT160), EC 2.3.1.51
   1-hexadecanoyl-sn-glycerol 3-phosphate + Palmitoyl-CoA (n-C16:0CoA) → CoA + 1,2-dihexadecanoyl-sn-glycerol 3-phosphate  (cytosol)
   Genes: WP_003036023.1 or HMPREF1043_RS05540

47. CDP-diacylglycerol synthetase (n-C16:0) (DASYN160), EC 2.7.7.41
   CTP + H+ + 1,2-dihexadecanoyl-sn-glycerol 3-phosphate → CDP-1,2-dihexadecanoylglycerol + Diphosphate  (cytosol)
   Genes: WP_003035312.1 or HMPREF1043_RS04195

48. Phosphatidylglycerol synthase (n-C16:0) (PGSA160), EC 2.7.8.5
   CDP-1,2-dihexadecanoylglycerol + Glycerol 3-phosphate → CMP + H+ + Phosphatidylglycerophosphate (dihexadecanoyl, n-C16:0)  (cytosol)
   Genes: WP_004225055.1 or HMPREF1043_RS09980

49. 1-hexadecanoyl-sn-glycerol 3-phosphate O-acyltransferase (n-C16:0) (AGPAT160), EC 2.3.1.51
   1-hexadecanoyl-sn-glycerol 3-phosphate + Palmitoyl-ACP (n-C16:0ACP) → acyl carrier protein + 1,2-dihexadecanoyl-sn-glycerol 3-phosphate  (cytosol)
   Genes: HMPREF1043_RS05540 or WP_003036023.1

50. glycerol-3-phosphate acyltransferase (C16:1) (G3PAT161), EC 2.3.1.15
   Glycerol 3-phosphate + cis-hexadec-9-enoyl-[acyl-carrier protein] (n-C16:1) → 1-hexadec-9-enoyl-sn-glycerol 3-phosphate + acyl carrier protein  (cytosol)
   Genes: WP_003036697.1 or (HMPREF1043_RS06860 and HMPREF1043_RS07840)

51. 1-hexadec-7-enoyl-sn-glycerol 3-phosphate O-acyltransferase (n-C16:1) (AGPAT161), EC 2.3.1.51
   1-hexadec-9-enoyl-sn-glycerol 3-phosphate + cis-hexadec-9-enoyl-[acyl-carrier protein] (n-C16:1) → acyl carrier protein + 1,2-dihexadec-9-enoyl-sn-glycerol 3-phosphate  (cytosol)
   Genes: WP_003036023.1 or HMPREF1043_RS05540

52. CDP-diacylglycerol synthetase (n-C16:1) (DASYN161), EC 2.7.7.41
   CTP + H+ + 1,2-dihexadec-9-enoyl-sn-glycerol 3-phosphate → CDP-1,2-dihexadec-9-enoylglycerol + Diphosphate  (cytosol)
   Genes: HMPREF1043_RS04195 or WP_003035312.1

53. Phosphatidylglycerol synthase (n-C16:1) (PGSA161), EC 2.7.8.5
   CDP-1,2-dihexadec-9-enoylglycerol + Glycerol 3-phosphate → CMP + H+ + Phosphatidylglycerophosphate (dihexadec-9-enoyl, n-C16:1)  (cytosol)
   Genes: WP_004225055.1 or HMPREF1043_RS09980

54. glycerol-3-phosphate acyltransferase (C18:0) (G3PAT180), EC 2.3.1.15
   Glycerol 3-phosphate + Octadecanoyl-ACP (n-C18:0ACP) → 1-octadecanoyl-sn-glycerol 3-phosphate + acyl carrier protein  (cytosol)
   Genes: WP_003036697.1 or (HMPREF1043_RS07840 and HMPREF1043_RS06860)

55. 1-octadecanoyl-sn-glycerol 3-phosphate O-acyltransferase (n-C18:0) (AGPAT180), EC 2.3.1.51
   1-octadecanoyl-sn-glycerol 3-phosphate + Octadecanoyl-ACP (n-C18:0ACP) → acyl carrier protein + 1,2-dioctadecanoyl-sn-glycerol 3-phosphate  (cytosol)
   Genes: WP_003036023.1 or HMPREF1043_RS05540

56. glycerol-3-phosphate acyltransferase (C18:1) (G3PAT181), EC 2.3.1.15
   Glycerol 3-phosphate + cis-octadec-11-enoyl-[acyl-carrier protein] (n-C18:1) → 1-octadec-11-enoyl-sn-glycerol 3-phosphate + acyl carrier protein  (cytosol)
   Genes: WP_003036697.1 or (HMPREF1043_RS07840 and HMPREF1043_RS06860)

57. 1-octadec-7-enoyl-sn-glycerol 3-phosphate O-acyltransferase (n-C18:1) (AGPAT181), EC 2.3.1.51
   1-octadec-11-enoyl-sn-glycerol 3-phosphate + cis-octadec-11-enoyl-[acyl-carrier protein] (n-C18:1) → acyl carrier protein + 1,2-dioctadec-11-enoyl-sn-glycerol 3-phosphate  (cytosol)
   Genes: HMPREF1043_RS05540 or WP_003036023.1

58. CDP-diacylglycerol synthetase (n-C18:1) (DASYN181), EC 2.7.7.41
   CTP + H+ + 1,2-dioctadec-11-enoyl-sn-glycerol 3-phosphate → CDP-1,2-dioctadec-11-enoylglycerol + Diphosphate  (cytosol)
   Genes: WP_003035312.1 or HMPREF1043_RS04195

59. Phosphatidylglycerol synthase (n-C18:1) (PGSA181), EC 2.7.8.5
   CDP-1,2-dioctadec-11-enoylglycerol + Glycerol 3-phosphate → CMP + H+ + Phosphatidylglycerophosphate (dioctadec-11-enoyl, n-C18:1)  (cytosol)
   Genes: WP_004225055.1 or HMPREF1043_RS09980

60. anteisopentadecanoyl-glycerol-3-phosphate O-acyltransferase (G3PATAI15), EC 2.3.1.15
   fa4coa,Anteiso-C15:0 CoA Anteisopentadecanoyl-CoA + Glycerol 3-phosphate + H+ → 1-anteisopentadecanoyl-sn-glycerol 3-phosphate (12-methyl-tetradecanoyl, anteiso-C15) + CoA  (cytosol)
   Genes: WP_003036697.1 or (HMPREF1043_RS07840 and HMPREF1043_RS06860)

61. anteisopentadecanoyl-1-acylglycerol-3-phosphate O-acyltransferase (ACOAAGPATAI15), EC 2.3.1.51
   1-anteisopentadecanoyl-sn-glycerol 3-phosphate (12-methyl-tetradecanoyl, anteiso-C15) + fa4coa,Anteiso-C15:0 CoA Anteisopentadecanoyl-CoA → CoA + H+ + 1,2-dianteisopentadecanoyl-sn-glycerol 3-phosphate (12-methyl-tetradecanoyl, anteiso-C15)  (cytosol)
   Genes: WP_003036023.1 or HMPREF1043_RS05540

62. anteisopentadecanoyl-phosphatidate cytidylyltransferase (DASYNAI15), EC 2.7.7.41
   CTP + H+ + 1,2-dianteisopentadecanoyl-sn-glycerol 3-phosphate (12-methyl-tetradecanoyl, anteiso-C15) → CDP-1,2-dianteisopentadecanoylglycerol (12-methyl-tetradecanoyl, anteiso-C15) + Diphosphate  (cytosol)
   Genes: HMPREF1043_RS04195 or WP_003035312.1

63. anteisopentadecanoyl-CDPdiacylglycerolsn-glycerol-3-phosphate 3-phosphatidyltransferase (PGSAAI15), EC 2.7.8.5
   CDP-1,2-dianteisopentadecanoylglycerol (12-methyl-tetradecanoyl, anteiso-C15) + Glycerol 3-phosphate → CMP + H+ + Phosphatidylglycerophosphate (12-methyl-tetradecanoyl, anteiso-C15)  (cytosol)
   Genes: WP_004225055.1 or HMPREF1043_RS09980

64. anteisoheptadecanoyl-glycerol-3-phosphate O-acyltransferase (G3PATAI17), EC 2.3.1.15
   fa12coa,Anteiso-C17:0 CoA Anteisoheptadecanoyl-CoA + Glycerol 3-phosphate → 1-anteisoheptadecanoyl-sn-glycerol 3-phosphate (14-methyl-hexadecanoyl, anteiso-C17) + CoA  (cytosol)
   Genes: WP_003036697.1 or (HMPREF1043_RS06860 and HMPREF1043_RS07840)

65. anteisoheptadecanoyl-1-acylglycerol-3-phosphate O-acyltransferase (ACOAAGPATAI17), EC 2.3.1.51
   1-anteisoheptadecanoyl-sn-glycerol 3-phosphate (14-methyl-hexadecanoyl, anteiso-C17) + fa12coa,Anteiso-C17:0 CoA Anteisoheptadecanoyl-CoA → CoA + 1,2-dianteisoheptadecanoyl-sn-glycerol 3-phosphate (14-methyl-hexadecanoyl, anteiso-C17)  (cytosol)
   Genes: HMPREF1043_RS05540 or WP_003036023.1

66. anteisoheptadecanoyl-phosphatidate cytidylyltransferase (DASYNAI17), EC 2.7.7.41
   CTP + H+ + 1,2-dianteisoheptadecanoyl-sn-glycerol 3-phosphate (14-methyl-hexadecanoyl, anteiso-C17) → CDP-1,2-dianteisoheptadecanoylglycerol (14-methyl-hexadecanoyl, anteiso-C17) + Diphosphate  (cytosol)
   Genes: HMPREF1043_RS04195 or WP_003035312.1

67. anteisoheptadecanoyl-CDPdiacylglycerolsn-glycerol-3-phosphate 3-phosphatidyltransferase (PGSAAI17), EC 2.7.8.5
   CDP-1,2-dianteisoheptadecanoylglycerol (14-methyl-hexadecanoyl, anteiso-C17) + Glycerol 3-phosphate → CMP + H+ + Phosphatidylglycerophosphate (14-methyl-hexadecanoyl, anteiso-C17)  (cytosol)
   Genes: HMPREF1043_RS09980 or WP_004225055.1

68. anteisoheptadecanoyl-Phosphatidylglycerophosphate phosphohydrolase (PGPPAI17), EC 3.1.3.27
   H2O + Phosphatidylglycerophosphate (14-methyl-hexadecanoyl, anteiso-C17) → Phosphatidylglycerol (14-methyl-hexadecanoyl, anteiso-C17) + phosphate  (cytosol)

69. anteisoheptadecanoyl-CDPdiacylglycerol-serine O-phosphatidyltransferase (PSSAAI17), EC 2.7.8.8
   CDP-1,2-dianteisoheptadecanoylglycerol (14-methyl-hexadecanoyl, anteiso-C17) + L-serine → CMP + H+ + Phosphatidylserine (14-methyl-hexadecanoyl, anteiso-C17)  (cytosol)

70. anteisoheptadecanoyl-phosphatidylserine decarboxylase (PSDAI17), EC 4.1.1.65
   H+ + Phosphatidylserine (14-methyl-hexadecanoyl, anteiso-C17) → CO2 + Phosphatidylethanolamine (14-methyl-hexadecanoyl, anteiso-C17)  (cytosol)

71. anteisoheptadecanoyl-phosphatidic acid phosphatase (PAAI17P), EC 3.1.3.4
   H2O + 1,2-dianteisoheptadecanoyl-sn-glycerol 3-phosphate (14-methyl-hexadecanoyl, anteiso-C17) → 1,2-Dianteisoheptadecanoyl-sn-glycerol + phosphate  (cytosol)

72. anteisoheptadecanoyl-UDP-glucosyltransferase (monoglucosyl) (AIHDUDPMG)
   1,2-Dianteisoheptadecanoyl-sn-glycerol + UDPglucose ⇌ H+ + Monoglucosyl-1,2 dianteisoheptadecanoylglycerol + UDP  (cytosol)

73. anteisoheptadecanoyl-UDP-glucosyltransferase (diglucosyl) (AIHDUPDG)
   Monoglucosyl-1,2 dianteisoheptadecanoylglycerol + UDPglucose ⇌ Diglucosyl-1,2 dianteisoheptadecanoylglycerol + H+ + UDP  (cytosol)

74. anteisoheptadecanoyl-Diacylglycerol kinase (IAHDGK), EC 2.7.1.107
   1,2-Dianteisoheptadecanoyl-sn-glycerol + ATP → ADP + H+ + 1,2-dianteisoheptadecanoyl-sn-glycerol 3-phosphate (14-methyl-hexadecanoyl, anteiso-C17)  (cytosol)
   Genes: HMPREF1043_RS00305 or WP_003034450.1

75. isotetradecanoyl-glycerol-3-phosphate O-acyltransferase (G3PATI14), EC 2.3.1.15
   Glycerol 3-phosphate + H+ + fa1coa,Iso-C14:0 CoA Isotetradecanoyl-CoA → 1-isotetradecanoyl-sn-glycerol 3-phosphate (12-methyl-tridecanoyl, iso-C14) + CoA  (cytosol)
   Genes: WP_003036697.1 or (HMPREF1043_RS06860 and HMPREF1043_RS07840)

76. isotetradecanoyl-1-acylglycerol-3-phosphate O-acyltransferase (ACOAAGPATI14), EC 2.3.1.51
   1-isotetradecanoyl-sn-glycerol 3-phosphate (12-methyl-tridecanoyl, iso-C14) + fa1coa,Iso-C14:0 CoA Isotetradecanoyl-CoA → CoA + H+ + 1,2-diisotetradecanoyl-sn-glycerol 3-phosphate (12-methyl-tridecanoyl, iso-C14)  (cytosol)
   Genes: HMPREF1043_RS05540 or WP_003036023.1

77. isotetradecanoyl-phosphatidate cytidylyltransferase (DASYNI14), EC 2.7.7.41
   CTP + H+ + 1,2-diisotetradecanoyl-sn-glycerol 3-phosphate (12-methyl-tridecanoyl, iso-C14) → CDP-1,2-diisotetradecanoylglycerol (12-methyl-tridecanoyl, iso-C14) + Diphosphate  (cytosol)
   Genes: HMPREF1043_RS04195 or WP_003035312.1

78. isotetradecanoyl-CDPdiacylglycerolsn-glycerol-3-phosphate 3-phosphatidyltransferase (PGSAI14), EC 2.7.8.5
   CDP-1,2-diisotetradecanoylglycerol (12-methyl-tridecanoyl, iso-C14) + Glycerol 3-phosphate → CMP + H+ + Phosphatidylglycerophosphate (12-methyltridecanoyl, iso-C14)  (cytosol)
   Genes: WP_004225055.1 or HMPREF1043_RS09980

79. isopentadecanoyl-glycerol-3-phosphate O-acyltransferase (G3PATI15), EC 2.3.1.15
   Glycerol 3-phosphate + H+ + fa3coa,Iso-C15:0 CoA Isopentadecanoyl-CoA → 1-isopentadecanoyl-sn-glycerol 3-phosphate (13-methyl-tetradecanoyl, iso-C15) + CoA  (cytosol)
   Genes: WP_003036697.1 or (HMPREF1043_RS06860 and HMPREF1043_RS07840)

80. isopentadecanoyl-1-acylglycerol-3-phosphate O-acyltransferase (ACOAAGPATI15), EC 2.3.1.51
   1-isopentadecanoyl-sn-glycerol 3-phosphate (13-methyl-tetradecanoyl, iso-C15) + fa3coa,Iso-C15:0 CoA Isopentadecanoyl-CoA → CoA + H+ + 1,2-diisopentadecanoyl-sn-glycerol 3-phosphate (13-methyl-tetradecanoyl, iso-C15)  (cytosol)
   Genes: HMPREF1043_RS05540 or WP_003036023.1

81. isopentadecanoyl-phosphatidate cytidylyltransferase (DASYNI15), EC 2.7.7.41
   CTP + H+ + 1,2-diisopentadecanoyl-sn-glycerol 3-phosphate (13-methyl-tetradecanoyl, iso-C15) → CDP-1,2-diisopentadecanoylglycerol (13-methyl-tetradecanoyl, iso-C15) + Diphosphate  (cytosol)
   Genes: WP_003035312.1 or HMPREF1043_RS04195

82. isopentadecanoyl-CDPdiacylglycerolsn-glycerol-3-phosphate 3-phosphatidyltransferase (PGSAI15), EC 2.7.8.5
   CDP-1,2-diisopentadecanoylglycerol (13-methyl-tetradecanoyl, iso-C15) + Glycerol 3-phosphate → CMP + H+ + Phosphatidylglycerophosphate (13-methyltetradecanoyl, iso-C15)  (cytosol)
   Genes: HMPREF1043_RS09980 or WP_004225055.1

83. isohexadecanoyl-glycerol-3-phosphate O-acyltransferase (G3PATI16), EC 2.3.1.15
   Glycerol 3-phosphate + H+ + fa6coa,Iso-C16:0 CoA Isohexadecanoyl-CoA → 1-isohexadecanoyl-sn-glycerol 3-phosphate (14-methyl-pentadecanoyl, iso-C16) + CoA  (cytosol)
   Genes: WP_003036697.1 or (HMPREF1043_RS07840 and HMPREF1043_RS06860)

84. isohexadecanoyl-1-acylglycerol-3-phosphate O-acyltransferase (ACOAAGPATI16), EC 2.3.1.51
   1-isohexadecanoyl-sn-glycerol 3-phosphate (14-methyl-pentadecanoyl, iso-C16) + fa6coa,Iso-C16:0 CoA Isohexadecanoyl-CoA → CoA + H+ + 1,2-diisohexadecanoyl-sn-glycerol 3-phosphate (14-methyl-pentadecanoyl, iso-C16)  (cytosol)
   Genes: WP_003036023.1 or HMPREF1043_RS05540

85. isohexadecanoyl-phosphatidate cytidylyltransferase (DASYNI16), EC 2.7.7.41
   CTP + H+ + 1,2-diisohexadecanoyl-sn-glycerol 3-phosphate (14-methyl-pentadecanoyl, iso-C16) → CDP-1,2-diisohexadecanoylglycerol (14-methyl-pentadecanoyl, iso-C16) + Diphosphate  (cytosol)
   Genes: WP_003035312.1 or HMPREF1043_RS04195

86. isohexadecanoyl-CDPdiacylglycerolsn-glycerol-3-phosphate 3-phosphatidyltransferase (PGSAI16), EC 2.7.8.5
   CDP-1,2-diisohexadecanoylglycerol (14-methyl-pentadecanoyl, iso-C16) + Glycerol 3-phosphate → CMP + H+ + Phosphatidylglycerophosphate (14-methylpentadecanoyl, iso-C16)  (cytosol)
   Genes: WP_004225055.1 or HMPREF1043_RS09980

87. isoheptadecanoyl-glycerol-3-phosphate O-acyltransferase (G3PATI17), EC 2.3.1.15
   Glycerol 3-phosphate + fa11coa, Iso-C17:0 CoA Isoheptadecanoyl-CoA → 1-isoheptadecanoyl-sn-glycerol 3-phosphate (15-methyl-hexadecanoyl, iso-C17) + CoA  (cytosol)
   Genes: WP_003036697.1 or (HMPREF1043_RS06860 and HMPREF1043_RS07840)

88. isoheptadecanoyl-1-acylglycerol-3-phosphate O-acyltransferase (ACOAAGPATI17), EC 2.3.1.51
   1-isoheptadecanoyl-sn-glycerol 3-phosphate (15-methyl-hexadecanoyl, iso-C17) + fa11coa, Iso-C17:0 CoA Isoheptadecanoyl-CoA → CoA + 1,2-diisoheptadecanoyl-sn-glycerol 3-phosphate (15-methyl-hexadecanoyl, iso-C17)  (cytosol)
   Genes: HMPREF1043_RS05540 or WP_003036023.1

89. isoheptadecanoyl-phosphatidate cytidylyltransferase (DASYNI17), EC 2.7.7.41
   CTP + H+ + 1,2-diisoheptadecanoyl-sn-glycerol 3-phosphate (15-methyl-hexadecanoyl, iso-C17) → CDP-1,2-diisoheptadecanoylglycerol (15-methyl-hexadecanoyl, iso-C17) + Diphosphate  (cytosol)
   Genes: WP_003035312.1 or HMPREF1043_RS04195

90. isoheptadecanoyl-CDPdiacylglycerolsn-glycerol-3-phosphate 3-phosphatidyltransferase (PGSAI17), EC 2.7.8.5
   CDP-1,2-diisoheptadecanoylglycerol (15-methyl-hexadecanoyl, iso-C17) + Glycerol 3-phosphate → CMP + H+ + Phosphatidylglycerophosphate (15-methyl-hexadecanoyl, iso-C17)  (cytosol)
   Genes: WP_004225055.1 or HMPREF1043_RS09980

91. isoheptadecanoyl-Phosphatidylglycerophosphate phosphohydrolase (PGPPI17), EC 3.1.3.27
   H2O + Phosphatidylglycerophosphate (15-methyl-hexadecanoyl, iso-C17) → Phosphatidylglycerol (15-methyl-hexadecanoyl, iso-C17) + phosphate  (cytosol)

92. isoheptadecanoyl-CDPdiacylglycerol-serine O-phosphatidyltransferase (PSSAI17), EC 2.7.8.8
   CDP-1,2-diisoheptadecanoylglycerol (15-methyl-hexadecanoyl, iso-C17) + L-serine → CMP + H+ + Phosphatidylserine (15-methyl-hexadecanoyl, iso-C17)  (cytosol)

93. isoheptadecanoyl-phosphatidylserine decarboxylase (PSDI17), EC 4.1.1.65
   H+ + Phosphatidylserine (15-methyl-hexadecanoyl, iso-C17) → CO2 + Phosphatidylethanolamine (15-methyl-hexadecanoyl, iso-C17)  (cytosol)

94. isoheptadecanoyl-phosphatidic acid phosphatase (PAI17P), EC 3.1.3.4
   H2O + 1,2-diisoheptadecanoyl-sn-glycerol 3-phosphate (15-methyl-hexadecanoyl, iso-C17) → 1,2-Diisoheptadecanoyl-sn-glycerol + phosphate  (cytosol)

95. isoheptadecanoyl-Diacylglycerol kinase (IHDGK), EC 2.7.1.107
   1,2-Diisoheptadecanoyl-sn-glycerol + ATP → ADP + H+ + 1,2-diisoheptadecanoyl-sn-glycerol 3-phosphate (15-methyl-hexadecanoyl, iso-C17)  (cytosol)
   Genes: WP_003034450.1 or HMPREF1043_RS00305

96. glycerol-3-phosphate cytidylyltransferase (G3PCT), EC 2.7.7.39
   CTP + Glycerol 3-phosphate + H+ → CDPglycerol + Diphosphate  (cytosol)

97. glycerol-3-phosphate dehydrogenase (NADP) (G3PD2), EC 1.1.1.94
   Glycerol 3-phosphate + NADP+ → Dihydroxyacetone phosphate + H+ + NADPH  (cytosol)
   Genes: HMPREF1043_RS06415 or HMPREF1043_RS06415

98. glycerol-3-phosphate dehydrogenase (ubiquinone-8) (G3PD5), EC 1.1.99.5
   Glycerol 3-phosphate + Ubiquinone-8 → Dihydroxyacetone phosphate + Ubiquinol-8  (cytosol)
   Genes: WP_003036582.1

99. glycerol 3 phosphate dehydrogenase FAD (G3PD8), EC 1.1.5.3
   FAD + Glycerol 3-phosphate → Dihydroxyacetone phosphate + FADH2  (cytosol)
   Genes: WP_003036582.1

100. Glycerophosphodiester glycerophosphohydrolase (GPDGPH)
   Glycerophosphodiester + H2O ⇌ Glycerol 3-phosphate + H+ + alcohol  (cytosol)
   Genes: WP_041791051.1

101. Phosphatidylserine syntase (n-C18:0) (PSSA180), EC 2.7.8.8
   CDP-1,2-dioctadecanoylglycerol + L-serine → CMP + H+ + phosphatidylserine (dioctadecanoyl, n-C18:0)  (cytosol)

102. Phosphatidylserine decarboxylase (n-C18:0) (PSD180), EC 4.1.1.65
   H+ + phosphatidylserine (dioctadecanoyl, n-C18:0) → CO2 + phosphatidylethanolamine (dioctadecanoyl, n-C18:0)  (cytosol)

103. apolipoprotein N acyl transferase (APAT), EC 2.3.1.-
   Acetyl-CoA + H2O + 2,3,4,5-Tetrahydrodipicolinate ⇌ N Acetyl L 2 amino 6 oxopimelate + CoA  (cytosol)
   Genes: 1095729.3.1583.peg

104. CTP:D-fructose-6-phosphate 1-phosphotransferase (CTPF6PT)
   CTP + D-Fructose 6-phosphate ⇌ CDP + D-Fructose 1,6-bisphosphate + H+  (cytosol)
   Genes: HMPREF1043_RS08865

105. diacylglycerol kinase (n-C12:0) (DAGK120), EC 2.7.1.107
   1,2-Diacyl-sn-glycerol (didodecanoyl, n-C12:0) + ATP → ADP + H+ + 1,2-didodecanoyl-sn-glycerol 3-phosphate  (cytosol)
   Genes: HMPREF1043_RS00305 or WP_003034450.1

106. diacylglycerol kinase (n-C14:0) (DAGK140), EC 2.7.1.107
   1,2-Diacyl-sn-glycerol (ditetradecanoyl, n-C14:0) + ATP → ADP + H+ + 1,2-ditetradecanoyl-sn-glycerol 3-phosphate  (cytosol)
   Genes: HMPREF1043_RS00305 or WP_003034450.1

107. diacylglycerol kinase (n-C14:1) (DAGK141), EC 2.7.1.107
   1,2-Diacyl-sn-glycerol (ditetradec-7-enoyl, n-C14:1) + ATP → ADP + H+ + 1,2-ditetradec-7-enoyl-sn-glycerol 3-phosphate  (cytosol)
   Genes: WP_003034450.1 or HMPREF1043_RS00305

108. diacylglycerol kinase (n-C16:0) (DAGK160), EC 2.7.1.107
   1,2-Diacyl-sn-glycerol (dihexadecanoyl, n-C16:0) + ATP → ADP + H+ + 1,2-dihexadecanoyl-sn-glycerol 3-phosphate  (cytosol)
   Genes: HMPREF1043_RS00305 or WP_003034450.1

109. diacylglycerol kinase (n-C16:1) (DAGK161), EC 2.7.1.107
   1,2-Diacyl-sn-glycerol (dihexadec-9-enoyl, n-C16:1) + ATP → ADP + H+ + 1,2-dihexadec-9-enoyl-sn-glycerol 3-phosphate  (cytosol)
   Genes: HMPREF1043_RS00305 or WP_003034450.1

110. diacylglycerol kinase (n-C18:0) (DAGK180), EC 2.7.1.107
   1,2-Diacyl-sn-glycerol (dioctadecanoyl, n-C18:0) + ATP → ADP + H+ + 1,2-dioctadecanoyl-sn-glycerol 3-phosphate  (cytosol)
   Genes: HMPREF1043_RS00305 or WP_003034450.1

111. diacylglycerol kinase (n-C18:1) (DAGK181), EC 2.7.1.107
   1,2-Diacyl-sn-glycerol (dioctadec-11-enoyl, n-C18:1) + ATP → ADP + H+ + 1,2-dioctadec-11-enoyl-sn-glycerol 3-phosphate  (cytosol)
   Genes: WP_003034450.1 or HMPREF1043_RS00305

112. Ethanolamine-Phosphate Cytidylyltransferase (EPCTX), EC 2.7.7.14
   (2-Aminoethyl)phosphonate + CTP + H+ → CMP-2-aminoethylphosphonate + Diphosphate  (cytosol)
   Genes: HMPREF1043_RS04440

113. Glycerol 1,2-cyclic phosphate 2-glycerophosphohydrolase (GCPGPH)
   Glycerol 1,2-cyclic phosphate + H2O ⇌ DL-Glyceryl 1-phosphate  (cytosol)
   Genes: WP_041791051.1

114. Glycerophosphodiester Phosphodiesterase (Glycerophosphocholine) (GPDDA1), EC 3.1.4.2, 3.1.4.46
   sn-Glycero-3-phosphocholine + H2O → Choline + Glycerol 3-phosphate + H+  (cytosol)
   Genes: HMPREF1043_RS02990 or WP_041791051.1

115. Choline dehydrogenase (NADP) (CHOLDH)
   Choline + NADP+ ⇌ betaine aldehyde + H+ + NADPH  (cytosol)
   Genes: HMPREF1043_RS01085 or HMPREF1043_RS07640 or HMPREF1043_RS06680

116. Choline Kinase (CHOLK), EC 2.7.1.32
   ATP + Choline → ADP + choline phosphate(1-) + H+  (cytosol)
   Genes: HMPREF1043_RS01675 or WP_003034101.1

117. Glycerophosphodiester phosphodiesterase (Glycerophosphoethanolamine) (GPDDA2), EC 3.1.4.46
   sn-Glycero-3-phosphoethanolamine + H2O → Ethanolamine + Glycerol 3-phosphate + H+  (cytosol)
   Genes: HMPREF1043_RS02990 or WP_041791051.1

118. Glycerophosphodiester phosphodiesterase (Glycerophosphoglycerol) (GPDDA4), EC 3.1.4.46
   Glycerophosphoglycerol + H2O → Glycerol 3-phosphate + Glycerol + H+  (cytosol)
   Genes: HMPREF1043_RS02990

119. anteisopentadecanoyl-Diacylglycerol kinase (IAPDGK), EC 2.7.1.107
   1,2-Dianteisopentadecanoyl-sn-glycerol + ATP → ADP + H+ + 1,2-dianteisopentadecanoyl-sn-glycerol 3-phosphate (12-methyl-tetradecanoyl, anteiso-C15)  (cytosol)
   Genes: WP_003034450.1 or HMPREF1043_RS00305

120. isohexadecanoyl-Diacylglycerol kinase (IHXDGK), EC 2.7.1.107
   1,2-Diisohexadecanoyl-sn-glycerol + ATP → ADP + H+ + 1,2-diisohexadecanoyl-sn-glycerol 3-phosphate (14-methyl-pentadecanoyl, iso-C16)  (cytosol)
   Genes: WP_003034450.1 or HMPREF1043_RS00305

121. isopentadecanoyl-Diacylglycerol kinase (IPDGK), EC 2.7.1.107
   1,2-Diisopentadecanoyl-sn-glycerol + ATP → ADP + H+ + 1,2-diisopentadecanoyl-sn-glycerol 3-phosphate (13-methyl-tetradecanoyl, iso-C15)  (cytosol)
   Genes: HMPREF1043_RS00305 or WP_003034450.1

122. isotetradecanoyl-Diacylglycerol kinase (ITDGK), EC 2.7.1.107
   1,2-Diisotetradecanoyl-sn-glycerol + ATP → ADP + H+ + 1,2-diisotetradecanoyl-sn-glycerol 3-phosphate (12-methyl-tridecanoyl, iso-C14)  (cytosol)
   Genes: WP_003034450.1 or HMPREF1043_RS00305

123. Lysolecithin 2,3-acylmutase (LPCHOL23AM)
   2-Acyl-Sn-Glycero-3-Phosphocholine ⇌ lysophosphatidylcholine  (cytosol)
   Genes: HMPREF1043_RS03585 or WP_003034891.1

124. Phosphoethanolamine Cytidyltransferase (PETHCT), EC 2.7.7.14
   CTP + O-phosphonatoethanaminium(1-) + H+ → CDP-ethanolamine(1-) + Diphosphate  (cytosol)
   Genes: HMPREF1043_RS04440

125. Alkyl Acylglycerol Phosphoethanolamine Transferase (AGLPET)
   1-alkyl 2-acylglycerol + CDP-ethanolamine(1-) + H+ → 1-alkyl 2-acylglycerol 3-phosphoethanolamine + CMP + H2O  (cytosol)
   Genes: WP_003033744.1 or HMPREF1043_RS01250

Genes: HMPREF1043_RS01015, HMPREF1043_RS05540, WP_003036023.1, WP_003033744.1, HMPREF1043_RS01250, WP_025271696.1, 1095729.3.1583.peg, HMPREF1043_RS01085, HMPREF1043_RS07640, HMPREF1043_RS06680, HMPREF1043_RS01675, WP_003034101.1, HMPREF1043_RS10245, HMPREF1043_RS08865, HMPREF1043_RS00305, WP_003034450.1, WP_003035312.1, HMPREF1043_RS04195, WP_003035041.1, HMPREF1043_RS04440, WP_003036697.1, HMPREF1043_RS06860, HMPREF1043_RS07840, HMPREF1043_RS06415, WP_003036582.1, WP_041791051.1, HMPREF1043_RS05820, WP_003036129.1, HMPREF1043_RS06615, WP_003036512.1, HMPREF1043_RS02990, HMPREF1043_RS08275, WP_003037498.1, HMPREF1043_RS03585, WP_003034891.1, HMPREF1043_RS09980, WP_004225055.1